Pathway: Valine, leucine and isoleucine biosynthesis - Staphylococcus haemolyticus Sh29/312/L2
KEGG pathway shh00290
Organism: Staphylococcus haemolyticus Sh29/312/L2 (Prokaryotes > Bacteria > Bacilli > Staphylococcus)
The steps and any description are KEGG's general ones. This genome's genes are matched to them by orthology.
Class: Metabolism > Amino acid metabolism

[Valine/isoleucine biosynthesis, pyruvate => valine / 2-oxobutanoate => isoleucine (module M00019, complete in this genome)]
1) Pyruvate => (S)-2-Acetolactate. (S)-2-Acetolactate + CO2 <=> 2 Pyruvate (R00226, EC 2.2.1.6). Catalysed by acetolactate synthase I/II/III large subunit: ilvB (ShL2_00868), alsS (ShL2_00364); acetolactate synthase I/III small subunit: ShL2_00867.
2) (S)-2-Acetolactate <=> 3-Hydroxy-3-methyl-2-oxobutanoic acid (R05071, EC 1.1.1.86). Catalysed by ketol-acid reductoisomerase: ilvC (ShL2_00866).
3) 3-Hydroxy-3-methyl-2-oxobutanoic acid <=> (R)-2,3-Dihydroxy-3-methylbutanoate. (R)-2,3-Dihydroxy-3-methylbutanoate + NADP+ <=> 3-Hydroxy-3-methyl-2-oxobutanoic acid + NADPH + H+ (R04440, EC 1.1.1.86). Catalysed by ketol-acid reductoisomerase: ilvC.
- Alternative to steps 2-3: (S)-2-Acetolactate => (R)-2,3-Dihydroxy-3-methylbutanoate. (R)-2,3-Dihydroxy-3-methylbutanoate + NADP+ <=> (S)-2-Acetolactate + NADPH + H+ (R04439, EC 1.1.1.86). Catalysed by ketol-acid reductoisomerase: ilvC.
4) (R)-2,3-Dihydroxy-3-methylbutanoate => 3-Methyl-2-oxobutanoic acid. (R)-2,3-Dihydroxy-3-methylbutanoate <=> 3-Methyl-2-oxobutanoic acid + H2O (R04441, EC 4.2.1.9). Catalysed by dihydroxy-acid dehydratase: ilvD (ShL2_00869).
5) 3-Methyl-2-oxobutanoic acid => L-Valine. L-Valine + 2-Oxoglutarate <=> 3-Methyl-2-oxobutanoic acid + L-Glutamate (R01214, EC 2.6.1.42). Catalysed by branched-chain amino acid aminotransferase: ilvE (ShL2_02236).
6) New starting compound: 2-Oxobutanoate => (S)-2-Aceto-2-hydroxybutanoate. Pyruvate + 2-Oxobutanoate <=> (S)-2-Aceto-2-hydroxybutanoate + CO2 (R08648, EC 2.2.1.6). Catalysed by acetolactate synthase I/II/III large subunit: ilvB, alsS; acetolactate synthase I/III small subunit: ShL2_00867.
7) (S)-2-Aceto-2-hydroxybutanoate <=> (R)-3-Hydroxy-3-methyl-2-oxopentanoate (R05069, EC 1.1.1.86). Catalysed by ketol-acid reductoisomerase: ilvC.
8) (R)-3-Hydroxy-3-methyl-2-oxopentanoate <=> (R)-2,3-Dihydroxy-3-methylpentanoate. (R)-2,3-Dihydroxy-3-methylpentanoate + NADP+ <=> (R)-3-Hydroxy-3-methyl-2-oxopentanoate + NADPH + H+ (R05068, EC 1.1.1.86). Catalysed by ketol-acid reductoisomerase: ilvC.
9) (R)-2,3-Dihydroxy-3-methylpentanoate => (S)-3-Methyl-2-oxopentanoic acid. (R)-2,3-Dihydroxy-3-methylpentanoate <=> (S)-3-Methyl-2-oxopentanoic acid + H2O (R05070, EC 4.2.1.9). Catalysed by dihydroxy-acid dehydratase: ilvD.
10) (S)-3-Methyl-2-oxopentanoic acid => L-Isoleucine. L-Isoleucine + 2-Oxoglutarate <=> (S)-3-Methyl-2-oxopentanoic acid + L-Glutamate (R02199, EC 2.6.1.42). Catalysed by branched-chain amino acid aminotransferase: ilvE.

[Leucine biosynthesis, 2-oxoisovalerate => 2-oxoisocaproate (module M00432, complete in this genome)]
1) 3-Methyl-2-oxobutanoic acid + Acetyl-CoA => alpha-Isopropylmalate. alpha-Isopropylmalate + CoA <=> Acetyl-CoA + 3-Methyl-2-oxobutanoic acid + H2O (R01213, EC 2.3.3.13). Catalysed by 2-isopropylmalate synthase: leuA (ShL2_00865).
2) alpha-Isopropylmalate <=> (2R,3S)-3-Isopropylmalate. alpha-Isopropylmalate <=> 2-Isopropylmaleate + H2O (R03968, EC 4.2.1.33). Catalysed by 3-isopropylmalate/(R)-2-methylmalate dehydratase large subunit: leuC (ShL2_00863); 3-isopropylmalate/(R)-2-methylmalate dehydratase small subunit: leuD (ShL2_00862). Then: (2R,3S)-3-Isopropylmalate <=> 2-Isopropylmaleate + H2O (R04001, EC 4.2.1.33). Catalysed by 3-isopropylmalate/(R)-2-methylmalate dehydratase large subunit: leuC; 3-isopropylmalate/(R)-2-methylmalate dehydratase small subunit: leuD.
3) (2R,3S)-3-Isopropylmalate => 4-Methyl-2-oxopentanoate. (2R,3S)-3-Isopropylmalate + NAD+ <=> (2S)-2-Isopropyl-3-oxosuccinate + NADH + H+ (R04426, EC 1.1.1.85). Catalysed by 3-isopropylmalate dehydrogenase: leuB (ShL2_00864). Then: 4-Methyl-2-oxopentanoate + CO2 <=> (2S)-2-Isopropyl-3-oxosuccinate (R01652). Non-enzymatic.

[Isoleucine biosynthesis, pyruvate => 2-oxobutanoate (module M00535, partly present)]
1) Pyruvate => (R)-2-Methylmalate. Reaction R07399. No gene is listed for this step.
2) (R)-2-Methylmalate => 2-Methylmaleate. (R)-2-Methylmalate <=> 2-Methylmaleate + H2O (R03896, EC 4.2.1.35). Catalysed by 3-isopropylmalate/(R)-2-methylmalate dehydratase large subunit: leuC; 3-isopropylmalate/(R)-2-methylmalate dehydratase small subunit: leuD.
3) 2-Methylmaleate => D-erythro-3-Methylmalate. 2-Methylmaleate + H2O <=> D-erythro-3-Methylmalate (R03898, EC 4.2.1.35). Catalysed by 3-isopropylmalate/(R)-2-methylmalate dehydratase large subunit: leuC; 3-isopropylmalate/(R)-2-methylmalate dehydratase small subunit: leuD.
4) D-erythro-3-Methylmalate => 2-Oxobutanoate. 2-Oxobutanoate + CO2 + NADH + H+ <=> D-erythro-3-Methylmalate + NAD+ (R00994, EC 1.1.1.85). Catalysed by 3-isopropylmalate dehydrogenase: leuB.

[Further reactions]
- L-Threonine => 2-Oxobutanoate. L-Threonine <=> 2-Oxobutanoate + Ammonia (R00996, EC 4.3.1.19). Catalysed by threonine dehydratase: ilvA_1 (ShL2_00861).
- L-Leucine <=> 4-Methyl-2-oxopentanoate. L-Leucine + 2-Oxoglutarate <=> 4-Methyl-2-oxopentanoate + L-Glutamate (R01090, EC 2.6.1.42). Catalysed by branched-chain amino acid aminotransferase: ilvE.

[Modules complete in this genome]
- Valine/isoleucine biosynthesis, pyruvate => valine / 2-oxobutanoate => isoleucine (M00019)
- Isoleucine biosynthesis, threonine => 2-oxobutanoate => isoleucine (M00570)
- Leucine biosynthesis, 2-oxoisovalerate => 2-oxoisocaproate (M00432)
